iCN718 strain model 470.1865: genome-scale metabolic model of Acinetobacter baumannii strain 470.1865
A strain model derived from iCN718 by gene presence; gene names are those of the reference strain.

The model has 1006 reactions, 888 metabolites and 690 genes. Metabolites by compartment: cytosol 767, extracellular space 119, periplasm 1, endoplasmic reticulum 1.

Subsystems (reactions, genes):
- Extracellular exchange: 119, 0
- Reactions with no subsystem: 67, 29
- Purine metabolism: 41, 27
- Pyrimidine metabolism: 27, 15
- Phenylalanine, tyrosine and tryptophan biosynthesis: 25, 27
- Glycerophospholipid metabolism: 24, 30
- Glycine, serine and threonine metabolism: 20, 36
- Urea cycle and metabolism of amino groups: 20, 25
- Porphyrin and chlorophyll metabolism: 20, 13
- Pyruvate metabolism: 19, 28
- Arginine and proline metabolism: 18, 13
- Histidine metabolism: 18, 28
- Nicotinate and nicotinamide metabolism: 18, 16
- Glycolysis/ Gluconeogenesis: 17, 30
- Tyrosine metabolism: 17, 39
- Ubiquinone biosynthesis: 16, 8
- Butanoate metabolism: 15, 40
- Valine, leucine and isoleucine biosynthesis: 14, 15
- Purine metabolism (De novo): 14, 15
- Valine, leucine and isoleucine degradation: 14, 27
- Folate biosynthesis: 14, 16
- Nitrogen metabolism: 13, 15
- Lipopolysaccharide biosynthesis: 13, 13
- Cysteine metabolism: 12, 10
- TCA cycle: 11, 17
- Pentose phosphate pathway: 11, 11
- Methionine metabolism: 11, 11
- Lysine biosynthesis: 11, 14
- Phenylalanine metabolism: 11, 28
- Peptidoglycan biosynthesis: 11, 9
- Vitamin B6 metabolism: 11, 7
- Pantothenate and CoA biosynthesis: 11, 10
- Propanoate metabolism: 10, 23
- Biosynthesis of steroids: 10, 7
- Riboflavin metabolism: 10, 8
- Aminosugars metabolism: 9, 7
- Glyoxylate and dicarboxylate metabolism: 9, 10
- Fatty acid metabolism: 9, 15
- Thiamine metabolism: 9, 8
- One carbon pool by folate: 9, 7
- Pyrimidine metabolism (De novo): 8, 7
- Alanine and aspartate metabolism: 8, 10
- Tryptophan metabolism: 8, 17
- Intracellular demand: 8, 0
- Oxidative phosphorylation: 7, 30
- Glycerolipid metabolism: 7, 10
- Glutamate metabolism: 7, 13
- Selenoamino acid metabolism: 7, 8
- Fructose and mannose metabolism: 6, 15
- Sulfur metabolism: 6, 6
- Biotin metabolism: 6, 5
- Nucleotide sugars metabolism: 5, 2
- beta-Alanine metabolism: 5, 7
- Glutathione metabolism: 5, 8
- Lysine degradation: 5, 4
- Fatty acid biosynthesis: 4, 16
- Starch and sucrose metabolism: 3, 2
- Aminophosphonate metabolism: 3, 5
- FUM transport: 3, 3
- ALA transport: 3, 1
- ARG transport: 3, 1
- ASN transport: 3, 0
- GLN transport: 3, 0
- GLU transport: 3, 6
- GLY transport: 3, 0
- PRO transport: 3, 4
- Galactose metabolism: 2, 3
- D-Glutamine and D-glutamate metabolism: 2, 4
- D-Alanine metabolism: 2, 3
- Biomass and maintenance functions: 2, 0
- MAL transport: 2, 2
- SUCC transport: 2, 1
- ASP transport: 2, 5
- CYS transport: 2, 0
- HIS transport: 2, 4
- ILE transport: 2, 1
- LEU transport: 2, 1
- LYS transport: 2, 5
- MET transport: 2, 6
- SER transport: 2, 0
- THR transport: 2, 0
- TYR transport: 2, 3
- VAL transport: 2, 1
- Cyanoamino acid metabolism: 2, 1
- Transport, Extracellular: 2, 2
- Pentose and glucuronate interconversions: 1, 1
- Ascorbate and aldarate metabolism: 1, 4
- Inositol metabolism: 1, 2
- Coenzymes and prosthetic groups: 1, 2
- IMAL transport: 1, 0
- FRU transport: 1, 0
- GLC transport: 1, 0
- GLUC transport: 1, 0
- MLT transport: 1, 0
- MNT transport: 1, 0
- NAGA transport: 1, 0
- SUC transport: 1, 0
- TRE transport: 1, 0
- 2PG transport: 1, 0
- 3PG transport: 1, 0
- AKG transport: 1, 1
- CIT transport: 1, 0
- FORMATE transport: 1, 0
- ICIT transport: 1, 0
- GLYCOLATE transport: 1, 0
- NO3 transport: 1, 4
- PI transport: 1, 1
- SLF transport: 1, 4
- DALA transport: 1, 0
- DGLU transport: 1, 0
- PHE transport: 1, 0
- TRP transport: 1, 3
- DSER transport: 1, 0
- ORN transport: 1, 1
- PTRC transport: 1, 0
- SPRMD transport: 1, 0
- UREA transport: 1, 0
- CHOLINE transport: 1, 4
- ADN transport: 1, 0
- CYTD transport: 1, 0
- DA transport: 1, 0
- DC transport: 1, 0
- DG transport: 1, 0
- DT transport: 1, 0
- DU transport: 1, 0
- GSN transport: 1, 0
- URI transport: 1, 0
- CT transport: 1, 2
- XAN transport: 1, 1
- URA transport: 1, 3
- TR transport: 1, 4
- ETHA transport: 1, 0
- BETAINE transport: 1, 1
- BZ transport: 1, 0
- Glycolysis/Gluconeogensis/Butanoate metabolism: 1, 0
- Fatty acid biosynthesis             (nonanoic acid; c9:0): 1, 8
- Fatty acid biosynthesis             (decanoic acid; c10:0): 1, 8
- Fatty acid biosynthesis         (undecanoic acid; c11:0): 1, 8
- Fatty acid biosynthesis         (dodecanoic acid; c12:0): 1, 8
- Fatty acid biosynthesis           (tridecanoic acid; c13:0): 1, 8
- Fatty acid biosynthesis       (tetradecanoic acid; c14:0): 1, 8
- Fatty acid biosynthesis     (pentadecanoic acid; c15:0): 1, 8
- Fatty acid biosynthesis     (pentadecenoic acid; c15:1): 1, 8
- Fatty acid biosynthesis      (hexadecanoic acid; c16:0): 1, 8
- Fatty acid biosynthesis      (hexadecenoic acid; c16:1): 1, 8
- Fatty acid biosynthesis     (heptadecanoic acid; c17:0): 1, 8
- Fatty acid biosynthesis     (heptadecenoic acid; c17:1): 1, 8
- Fatty acid biosynthesis      (octadecanoic acid; c18:0): 1, 8
- Fatty acid biosynthesis      (octadecenoic acid; c18:1): 1, 8
- Fatty acid biosynthesis     (nonadecanoic acid; c19:0): 1, 8
- Fatty acid biosynthesis     (nonadecenoic acid; c19:1): 1, 8
- Fatty acid biosynthesis          (eicosanoic acid; c20:0): 1, 8
- Fatty acid metabolism           (decanoic acid; c10:0): 1, 21
- Fatty acid metabolism           (dodecanoic acid; c12:0): 1, 21
- Fatty acid metabolism        (tetradecanoic acid; c14:0): 1, 21
- Fatty acid metabolism      (pentadecanoic acid; c15:0): 1, 21
- Fatty acid metabolism       (hexadecanoic acid; c16:0): 1, 21
- Fatty acid metabolism       (hexadecenoic acid; c16:1): 1, 21
- Fatty acid metabolism       (heptadecanoic acid; c17:0): 1, 21
- Fatty acid metabolism       (heptadecenoic acid; c17:1): 1, 21
- Fatty acid metabolism        (octadecanoic acid; c18:0): 1, 21
- Fatty acid metabolism        (octadecenoic acid; c18:1): 1, 21
- Intracellular source/sink: 1, 0

Biomass reaction BIOMASS__3: 46 ATP C10H12N5O13P3 + 0.03 Cav c + 0.02 Lipids c + 0.005 Lps c + 0.027 Peptido + 0.04 Phospholipid c + 0.6 protein + 0.19 RNA c => 46 ADP C10H12N5O10P2 + Biomass: total + 46 Phosphate